Cardiolipin Biosynthesis CL(i-12:0/a-17:0/i-20:0/24:0) (SMP0420317)

Organism: Mus musculus
Category: Metabolite Pathway / Metabolic

Description:
Cardiolipin (CL) is an important component of the inner mitochondrial membrane where it constitutes about 20% of the total lipid composition. It is essential for the optimal function of numerous enzymes that are involved in mitochondrial energy metabolism (Wikipedia). Cardiolipin biosynthesis occurs mainly in the mitochondria, but there also exists an alternative synthesis route for CDP-diacylglycerol that takes place in the endoplasmic reticulum. This second route may supplement this pathway. All membrane-localized enzymes are coloured dark green in the image. First, dihydroxyacetone phosphate (or glycerone phosphate) from glycolysis is used by the cytosolic enzyme glycerol-3-phosphate dehydrogenase [NAD(+)] to synthesize sn-glycerol 3-phosphate. Second, the mitochondrial outer membrane enzyme glycerol-3-phosphate acyltransferase esterifies an acyl-group to the sn-1 position of sn-glycerol 3-phosphate to form 1-acyl-sn-glycerol 3-phosphate (lysophosphatidic acid or LPA). Third, the enzyme 1-acyl-sn-glycerol-3-phosphate acyltransferase converts LPA into phosphatidic acid (PA or 1,2-diacyl-sn-glycerol 3-phosphate) by esterifying an acyl-group to the sn-2 position of the glycerol backbone. PA is then transferred to the inner mitochondrial membrane to continue cardiolipin synthesis. Fourth, magnesium-dependent phosphatidate cytidylyltransferase catalyzes the conversion of PA into CDP-diacylglycerol. Fifth, CDP-diacylglycerol--glycerol-3-phosphate 3-phosphatidyltransferase synthesizes phosphatidylglycerophosphate (PGP). Sixth, phosphatidylglycerophosphatase and protein-tyrosine phosphatase dephosphorylates PGP to form phosphatidylglycerol (PG). Last, cardiolipin synthase catalyzes the synthesis of cardiolipin by transferring a phosphatidyl group from a second CDP-diacylglycerol to PG. It requires a divalent metal cation cofactor.

Reactions among these elements:
1. Dihydroxyacetone phosphate + NADH => Glycerol 3-phosphate + NAD; catalyst: Glycerol-3-phosphate dehydrogenase [NAD(+)], cytoplasmic (Gpd1)
2. Isododecanoyl-CoA + Glycerol 3-phosphate => Coenzyme A + LysoPA(i-12:0/0:0); catalyst: Glycerol-3-phosphate acyltransferase
3. LysoPA(i-12:0/0:0) + Anteisoheptadecanoyl-CoA => PA(i-12:0/a-17:0) + Coenzyme A; catalyst: 1-Acyl-sn-glycerol-3-phosphate acyltransferase epsilon
4. Cytidine triphosphate + PA(i-12:0/a-17:0) => Pyrophosphate + CDP-DG(i-12:0/a-17:0); catalyst: Phosphatidate cytidylyltransferase 2
5. CDP-DG(i-12:0/a-17:0) + Glycerol 3-phosphate => PGP(i-12:0/a-17:0) + Cytidine monophosphate; catalyst: CDP-diacylglycerol--glycerol-3-phosphate 3-phosphatidyltransferase, mitochondrial

Proteins:
Glycerol-3-phosphate dehydrogenase [NAD(+)], cytoplasmic (Gpd1, P13707); Glycerol-3-phosphate dehydrogenase [NAD(+)], cytoplasmic (Gpd1, Q5DTS5); 1-Acyl-sn-glycerol-3-phosphate acyltransferase epsilon (Agpat5, Q9D1E8); 1-acyl-sn-glycerol-3-phosphate acyltransferase epsilon (Agpat5, Q8CGN6); Phosphatidate cytidylyltransferase 2 (Cds2, Q99L43); Phosphatidate cytidylyltransferase 2 (Cds2, Q6NSU1); CDP-diacylglycerol--glycerol-3-phosphate 3-phosphatidyltransferase, mitochondrial (Pgs1, Q8BHF7); CDP-diacylglycerol--glycerol-3-phosphate 3-phosphatidyltransferase, mitochondrial (Pgs1, Q8R4R7); Phosphatidylglycerophosphatase and protein-tyrosine phosphatase 1 (Ptpmt1, Q66GT5); Phosphatidylglycerophosphatase and protein-tyrosine phosphatase 1 (Ptpmt1, Q9D622); Glycerol-3-phosphate acyltransferase; Cardiolipin synthase

Genes in the diagram:
Gpam, Crls1

Metabolites:
Anteisoheptadecanoyl-CoA; CDP-DG(i-12:0/a-17:0); Coenzyme A; Cytidine monophosphate; Cytidine triphosphate; Dihydroxyacetone phosphate; Glycerol 3-phosphate; Hydrogen Ion; Isododecanoyl-CoA; LysoPA(i-12:0/0:0); NAD; NADH; PA(i-12:0/a-17:0); PG(16:0/16:0); PGP(i-12:0/a-17:0); Phosphate; Pyrophosphate; Water

References:
PMID 3027100, PMID 3755721, PMID 3015943, PMID 1721057, PMID 16682971, PMID 16141072